# Cardiolipin Biosynthesis CL(13:0/i-13:0/a-15:0/23:0) (PW198861)

Organism: Homo sapiens
Category: Metabolic

## Description
Cardiolipin (CL) is an important component of the inner mitochondrial membrane where it constitutes about 20% of the total lipid composition. It is essential for the optimal function of numerous enzymes that are involved in mitochondrial energy metabolism (Wikipedia). Cardiolipin biosynthesis occurs mainly in the mitochondria, but there also exists an alternative synthesis route for CDP-diacylglycerol that takes place in the endoplasmic reticulum. This second route may supplement this pathway. All membrane-localized enzymes are coloured dark green in the image. First, dihydroxyacetone phosphate (or glycerone phosphate) from glycolysis is used by the cytosolic enzyme glycerol-3-phosphate dehydrogenase [NAD(+)] to synthesize sn-glycerol 3-phosphate. Second, the mitochondrial outer membrane enzyme glycerol-3-phosphate acyltransferase esterifies an acyl-group to the sn-1 position of sn-glycerol 3-phosphate to form 1-acyl-sn-glycerol 3-phosphate (lysophosphatidic acid or LPA). Third, the enzyme 1-acyl-sn-glycerol-3-phosphate acyltransferase converts LPA into phosphatidic acid (PA or 1,2-diacyl-sn-glycerol 3-phosphate) by esterifying an acyl-group to the sn-2 position of the glycerol backbone. PA is then transferred to the inner mitochondrial membrane to continue cardiolipin synthesis. Fourth, magnesium-dependent phosphatidate cytidylyltransferase catalyzes the conversion of PA into CDP-diacylglycerol. Fifth, CDP-diacylglycerol--glycerol-3-phosphate 3-phosphatidyltransferase synthesizes phosphatidylglycerophosphate (PGP). Sixth, phosphatidylglycerophosphatase and protein-tyrosine phosphatase dephosphorylates PGP to form phosphatidylglycerol (PG). Last, cardiolipin synthase catalyzes the synthesis of cardiolipin by transferring a phosphatidyl group from a second CDP-diacylglycerol to PG. It requires a divalent metal cation cofactor.

## Reactions among these elements
1. Dihydroxyacetone phosphate + NADH => Glycerol 3-phosphate + NAD; catalysed by Glycerol-3-phosphate dehydrogenase [NAD(+)], cytoplasmic (GPD1)

## Proteins
Glycerol-3-phosphate dehydrogenase [NAD(+)], cytoplasmic (GPD1, P21695); 1-Acyl-sn-glycerol-3-phosphate acyltransferase epsilon (AGPAT5, Q9NUQ2); Phosphatidate cytidylyltransferase 2 (CDS2, O95674); CDP-diacylglycerol--glycerol-3-phosphate 3-phosphatidyltransferase, mitochondrial (PGS1, Q32NB8); Phosphatidylglycerophosphatase and protein-tyrosine phosphatase 1 (PTPMT1, Q8WUK0); Cardiolipin synthase (CRLS1, Q9UJA2); Glycerol-3-phosphate acyltransferase

## Genes in the diagram
GPAM

## Metabolites
Coenzyme A; Cytidine monophosphate; Cytidine triphosphate; Dihydroxyacetone phosphate; Glycerol 3-phosphate; Hydrogen Ion; Isotridecanoyl-CoA; NAD; NADH; PG(16:0/16:0); Phosphate; Pyrophosphate; Tridecanoyl-CoA; Water

## References
PMID 16678169, PMID 21173190, PMID 22409430, PMID 18238778